Pentose phosphate pathway in Lactobacillus helveticus
Subsystem of Lactobacillus helveticus CIRM-BIA 101 (Tjmoutinho/Lactobacillus), a genome-scale metabolic model of Lactobacillus helveticus. It holds 13 reactions and 13 genes.
The model file names no subsystems; reactions are grouped by the subsystem or pathway that their identifiers have in BiGG, VMH, KEGG or MetaCyc, so a group may be only a fragment of its pathway.

reaction | equation | compartment | EC | gene rule | PMID
ATP:D-ribose 5-phosphotransferase | ATP + D-Ribose <-> ADP + H+ + ribose-5-phosphate | cytosol | 2.7.1.15 | 1226336_._3_._peg_._2108 | -
ATP:D-ribose-5-phosphate diphosphotransferase | ATP + ribose-5-phosphate <-> AMP + H+ + PRPP | cytosol | 2.7.6.1 | 1226336_._3_._peg_._1919 or 1226336_._3_._peg_._449 | -
D-Ribose 1,5-phosphomutase | Ribose 1-phosphate <-> ribose-5-phosphate | cytosol | 5.4.2.2, 5.4.2.7 | 1226336_._3_._peg_._2278 | -
ATP:2-dehydro-3-deoxy-D-gluconate 6-phosphotransferase | ATP + 2-keto-3-deoxygluconate <-> ADP + H+ + 2-Keto-3-deoxy-6-phosphogluconate | cytosol | 2.7.1.178, 2.7.1.45 | 1226336_._3_._peg_._2267 | -
2-deoxy-D-ribose-5-phosphate acetaldehyde-lyase (D-glyceraldehyde-3-phosphate-forming) | deoxyribose-5-phosphate <-> Acetaldehyde + Glyceraldehyde3-phosphate | cytosol | 4.1.2.4 | 1226336_._3_._peg_._1127 or 1226336_._3_._peg_._508 | -
Deoxyribokinase | ADP + H+ + deoxyribose-5-phosphate <-> ATP + Thyminose | cytosol | 2.7.1.15 | 1226336_._3_._peg_._2108 | -
ATP:D-Gluconate 6-phosphotransferase | ATP + GLCN <-> ADP + H+ + 6-Phospho-D-gluconate | cytosol | 2.7.1.12 | 1226336_._3_._peg_._1096 or 1226336_._3_._peg_._1096 | -
6-Phospho-D-gluconate:NADP+ 2-oxidoreductase (decarboxylating) | NADP + 6-Phospho-D-gluconate -> NADPH + CO2 + D-Ribulose5-phosphate | cytosol | 1.1.1.351, 1.1.1.44 | 1226336_._3_._peg_._2001 | -
D-Ribulose-5-phosphate 3-epimerase | D-Ribulose5-phosphate <-> D-Xylulose5-phosphate | cytosol | 5.1.3.1 | 1226336_._3_._peg_._1422 | -
D-Xylulose 5-phosphate D-glyceraldehyde-3-phosphate-lyase (adding phosphate; acetyl-phosphate-forming) | Phosphate + D-Xylulose5-phosphate -> H2O + Glyceraldehyde3-phosphate + Acetylphosphate | cytosol | 4.1.2.22, 4.1.2.9 | 1226336_._3_._peg_._1209 | -
D-ribose-5-phosphate aldose-ketose-isomerase | D-Ribulose5-phosphate -> ribose-5-phosphate | cytosol | 5.3.1.6 | - | -
beta-D-Glucose-6-phosphate:NADP+ 1-oxoreductase | NADP + beta-D-Glucose 6-phosphate <-> NADPH + H+ + 6-phospho-D-glucono-1-5-lactone | cytosol | 1.1.1.49 | 1226336_._3_._peg_._883 | -
6-Phospho-D-glucono-1,5-lactone lactonohydrolase | H2O + 6-phospho-D-glucono-1-5-lactone -> H+ + 6-Phospho-D-gluconate | cytosol | 3.1.1.31 | 1226336_._3_._peg_._762 | -